model_5_8 (marichards/methanococcus): Lysine biosynthesis
Organism: an organism or community that the file does not name
9 reactions and 5 genes.
The model file names no subsystems; reactions are grouped by the subsystem or pathway that their identifiers have in BiGG, VMH, KEGG or MetaCyc, so a group may be only a fragment of its pathway.

reaction | equation | compartment | EC | gene rule | PMID
rxn03012 | L-2-Amino-6-oxopimelate => H + H2O + tetrahydrodipicolinate | cytosol | 3.5.99.- | unknown gene | -
Acetyl-CoA:L-2,3,4,5-tetrahydrodipicolinate N2-acetyltransferase | Acetyl-CoA + H2O + tetrahydrodipicolinate => CoA + L-2-Acetamido-6-oxopimelate | cytosol | 2.3.1.89 | fig|267377.1.peg.350 | -
Acetyl-L,L-diaminopimelate aminotransferase | L-Glutamate + L-2-Acetamido-6-oxopimelate => 2-Oxoglutarate + N-acetyl-LL-2_6-diaminopimelate | cytosol | 2.6.1.- | fig|267377.1.peg.1072 | -
N6-Acetyl-LL-2,6-diaminoheptanedioate amidohydrolase | H2O + N-acetyl-LL-2_6-diaminopimelate => Acetate + LL-2_6-Diaminopimelate | cytosol | 3.5.1.47 | unknown gene | -
LL-2,6-Diaminoheptanedioate 2-epimerase | LL-2_6-Diaminopimelate <=> meso-2_6-Diaminopimelate | cytosol | 5.1.1.7 | fig|267377.1.peg.917 | -
meso-2,6-Diaminoheptanedioate carboxy-lyase | H + meso-2_6-Diaminopimelate => CO2 + L-Lysine | cytosol | 4.1.1.20 | fig|267377.1.peg.1200 | -
UDP-N-acetylmuramoyl-L-alanyl-D-glutamate:meso-2,6- | ATP + meso-2_6-Diaminopimelate + UDP-N-acetylmuramoyl-L-alanyl-D-glutamate => H + Phosphate + ADP + UDP-N-acetylmuramoyl-L-alanyl-D-gamma-glutamyl-meso-2-6-diaminopimelate | cytosol | 6.3.2.13 | unknown gene | -
UDP-N-acetylmuramoyl-L-alanyl-D-glutamyl-meso-2,6- | ATP + UDP-N-acetylmuramoyl-L-alanyl-D-gamma-glutamyl-meso-2-6-diaminopimelate + Ala-Ala => H + Phosphate + ADP + UDP-N-acetylmuramoyl-L-alanyl-D-glutamyl-6-carboxy-L-lysyl-D-alanyl-_D-alanine | cytosol | 6.3.2.10, 6.3.2.15 | unknown gene | -
2,3,4,5-Tetrahydrodipicolinate:NADP+ oxidoreductase | H + NADPH + Dihydrodipicolinate => NADP + tetrahydrodipicolinate | cytosol | 1.3.1.26 | fig|267377.1.peg.923 | -

Genes: fig|267377.1.peg.917, fig|267377.1.peg.1200, fig|267377.1.peg.350, fig|267377.1.peg.1072, fig|267377.1.peg.923